Arginine and proline metabolism in Fructilactobacillus sanfranciscensis TMW 1.1304
Subsystem of Lactobacillus sanfranciscensis TMW 1.1304 (Tjmoutinho/Lactobacillus), a genome-scale metabolic model of Fructilactobacillus sanfranciscensis TMW 1.1304. It holds 8 reactions and 4 genes.
The model file names no subsystems; reactions are grouped by the subsystem or pathway that their identifiers have in BiGG, VMH, KEGG or MetaCyc, so a group may be only a fragment of its pathway.

- Ornithine + H+ → CO2 + Putrescine in the cytosol. L-ornithine carboxy-lyase (putrescine-forming) (EC 4.1.1.17), encoded by 714313_._3_._peg_._45.
- L-Glutamate5-semialdehyde → H2O + H+ + 1-Pyrroline-5-carboxylate in the cytosol. L-glutamate 5-semialdehyde dehydratase (spontaneous), no gene assigned.
- NADP + L-Proline ⇌ NADPH + 2 H+ + 1-Pyrroline-5-carboxylate in the cytosol. L-Proline:NADP+ 5-oxidoreductase (EC 1.5.1.2), encoded by 714313_._3_._peg_._69.
- NAD + L-Proline ⇌ NADH + 2 H+ + 1-Pyrroline-5-carboxylate in the cytosol. L-Proline:NAD+ 5-oxidoreductase (EC 1.5.1.2), encoded by 714313_._3_._peg_._69.
- H2O + NADP + gamma-glutamyl-gamma-butyraldehyde → NADPH + 2 H+ + gamma-Glutamyl-GABA in the cytosol. gamma-glutamyl-gamma aminobutyric acid dehydrogenase (EC 1.2.1.-), encoded by 714313_._3_._peg_._50.
- H2O + 4-Guanidinobutanoate ⇌ Urea + GABA in the cytosol. 4-Guanidinobutanoate amidinohydrolase (EC 3.5.3.7), encoded by 714313_._3_._peg_._1371.
- H2O + NAD + 4-Aminobutanal → NADH + 2 H+ + GABA in the cytosol. 4-aminobutanal:NAD+ 1-oxidoreductase (EC 1.2.1.-, 1.2.1.19, 1.2.1.3), encoded by 714313_._3_._peg_._50.
- H2O + NAD + gamma-glutamyl-gamma-butyraldehyde → NADH + 2 H+ + gamma-Glutamyl-GABA in the cytosol. rxn05126 (EC 1.2.1.-), encoded by 714313_._3_._peg_._50.

Genes: 714313_._3_._peg_._45, 714313_._3_._peg_._50, 714313_._3_._peg_._1371, 714313_._3_._peg_._69